Mada106 (Talon-Jost/SynCom): beta-alanine biosynthesis I
Organism: an organism or community that the file does not name
3 reactions and 9 genes.

1. Tryptamine:oxygen oxidoreductase(deaminating)(flavin-containing) (rxn01564_c0), EC 1.4.3.4, 1.4.3.9
   H2O + O2 + Tryptamine => H2O2 + NH3 + Indoleacetaldehyde  (cytosol)
   Genes: gnl_DSMZ_unitig_0_quiver_consensus_1225161_1226444

2. p-cumic alcohol:NAD+ oxidoreductase (rxn01867_c0), EC 1.2.1.8
   H2O + Betaine aldehyde + NAD => 2 H+ + NADH + BET  (cytosol)
   Genes: gnl_DSMZ_unitig_0_quiver_consensus_1021411_1022844 or gnl_DSMZ_unitig_0_quiver_consensus_1032977_1034404 or gnl_DSMZ_unitig_0_quiver_consensus_1566447_1564852 or gnl_DSMZ_unitig_0_quiver_consensus_1567967_1566525 or gnl_DSMZ_unitig_0_quiver_consensus_2459051_2457636 or gnl_DSMZ_unitig_0_quiver_consensus_2879809_2881311 or gnl_DSMZ_unitig_0_quiver_consensus_3071914_3070475 or gnl_DSMZ_unitig_0_quiver_consensus_3193528_3192083

3. p-Cumic alcohol:NADP+ oxidoreductase (rxn01868_c0), EC 1.2.1.8
   H2O + Betaine aldehyde + NADP <=> 2 H+ + NADPH + BET  (cytosol)
   Genes: gnl_DSMZ_unitig_0_quiver_consensus_1021411_1022844 or gnl_DSMZ_unitig_0_quiver_consensus_1032977_1034404 or gnl_DSMZ_unitig_0_quiver_consensus_1566447_1564852 or gnl_DSMZ_unitig_0_quiver_consensus_1567967_1566525 or gnl_DSMZ_unitig_0_quiver_consensus_2459051_2457636 or gnl_DSMZ_unitig_0_quiver_consensus_2879809_2881311 or gnl_DSMZ_unitig_0_quiver_consensus_3071914_3070475 or gnl_DSMZ_unitig_0_quiver_consensus_3193528_3192083

Genes: gnl_DSMZ_unitig_0_quiver_consensus_1225161_1226444, gnl_DSMZ_unitig_0_quiver_consensus_1021411_1022844, gnl_DSMZ_unitig_0_quiver_consensus_1032977_1034404, gnl_DSMZ_unitig_0_quiver_consensus_1566447_1564852, gnl_DSMZ_unitig_0_quiver_consensus_1567967_1566525, gnl_DSMZ_unitig_0_quiver_consensus_2459051_2457636, gnl_DSMZ_unitig_0_quiver_consensus_2879809_2881311, gnl_DSMZ_unitig_0_quiver_consensus_3071914_3070475, gnl_DSMZ_unitig_0_quiver_consensus_3193528_3192083